Pathway: Lipopolysaccharide biosynthesis - Campylobacter coli 76339
KEGG pathway ccol00540
Organism: Campylobacter coli 76339 (Prokaryotes > Bacteria > Campylobacterota > Campylobacter)
Genes are placed on KEGG's reference pathway by orthology. The organism may not use every step.
Class: Metabolism > Glycan biosynthesis and metabolism

Lipopolysaccharide (LPS) is the major component of the outer membrane of Gram-negative bacteria consisting of three domains: a hydrophobic anchor called lipid A, a non-repeating core oligosaccharide (OS) and a repetitive glycan polymer called O-antigen or O-polysaccharide (O-PS). The enzymes for the biosynthesis of lipid A are well conserved among Gram-negative bacterial species. The core OS connecting lipid A with O-antigen is divided into inner and outer parts. Five core types, K-12 and R1-R4, are identified in Escherichia coli, with the common inner part composed of Kdo (ketodeoxyoctulosonic acid) and Hep (heptose) residues and the outer part made of various sugar residues. O-antigen is the most variable part used for serotyping of pathogenic Escherichia coli, where about 170 types are known. All three domains are involved in toxicity, pathogenicity, antimicrobial resistance and other activities.

## KDO2-lipid A biosynthesis, Raetz pathway, LpxL-LpxM type (module M00060, partly present)
(1) UDP-N-acetyl-alpha-D-glucosamine => UDP-3-O-(3-hydroxytetradecanoyl)-N-acetylglucosamine. (3R)-3-Hydroxytetradecanoyl-[acyl-carrier protein] + UDP-N-acetyl-alpha-D-glucosamine <=> Acyl-carrier protein + UDP-3-O-(3-hydroxytetradecanoyl)-N-acetylglucosamine (R04567, EC 2.3.1.129). Catalysed by UDP-N-acetylglucosamine acyltransferase: BN865_01540c.
(2) UDP-3-O-(3-hydroxytetradecanoyl)-N-acetylglucosamine => UDP-3-O-(3-hydroxytetradecanoyl)-D-glucosamine. UDP-3-O-(3-hydroxytetradecanoyl)-N-acetylglucosamine + H2O <=> UDP-3-O-(3-hydroxytetradecanoyl)-D-glucosamine + Acetate (R04587, EC 3.5.1.108). Catalysed by UDP-3-O-[3-hydroxymyristoyl] N-acetylglucosamine deacetylase: BN865_02770c.
(3) UDP-3-O-(3-hydroxytetradecanoyl)-D-glucosamine => UDP-2,3-bis(3-hydroxytetradecanoyl)glucosamine. UDP-3-O-(3-hydroxytetradecanoyl)-D-glucosamine + (3R)-3-Hydroxytetradecanoyl-[acyl-carrier protein] <=> UDP-2,3-bis(3-hydroxytetradecanoyl)glucosamine + Acyl-carrier protein (R04550, EC 2.3.1.191). Catalysed by UDP-3-O-[3-hydroxymyristoyl] glucosamine N-acyltransferase: BN865_08510.
(4) UDP-2,3-bis(3-hydroxytetradecanoyl)glucosamine => Lipid X. UDP-2,3-bis(3-hydroxytetradecanoyl)glucosamine + H2O <=> UMP + Lipid X (R04549, EC 3.6.1.54). Catalysed by UDP-2,3-diacylglucosamine hydrolase: BN865_01380.
(5) UDP-2,3-bis(3-hydroxytetradecanoyl)glucosamine + Lipid X => Lipid A disaccharide. UDP-2,3-bis(3-hydroxytetradecanoyl)glucosamine + Lipid X <=> UDP + Lipid A disaccharide (R04606, EC 2.4.1.182). Catalysed by lipid-A-disaccharide synthase: Lipid-A-disaccharide synthase (BN865_01360).
(6) Lipid A disaccharide => 2,3,2'3'-Tetrakis(3-hydroxytetradecanoyl)-D-glucosaminyl-1,6-beta-D-glucosamine 1,4'-bisphosphate. ATP + Lipid A disaccharide <=> ADP + 2,3,2'3'-Tetrakis(3-hydroxytetradecanoyl)-D-glucosaminyl-1,6-beta-D-glucosamine 1,4'-bisphosphate (R04657, EC 2.7.1.130). Catalysed by tetraacyldisaccharide 4'-kinase: BN865_13080c.
(7) 2,3,2'3'-Tetrakis(3-hydroxytetradecanoyl)-D-glucosaminyl-1,6-beta-D-glucosamine 1,4'-bisphosphate => 3-Deoxy-D-manno-octulosonyl-lipid IV(A). 2,3,2'3'-Tetrakis(3-hydroxytetradecanoyl)-D-glucosaminyl-1,6-beta-D-glucosamine 1,4'-bisphosphate + CMP-3-deoxy-D-manno-octulosonate <=> 3-Deoxy-D-manno-octulosonyl-lipid IV(A) + CMP (R04658, EC 2.4.99.12). Catalysed by 3-deoxy-D-manno-octulosonic-acid transferase: BN865_14000c.
(8) 3-Deoxy-D-manno-octulosonyl-lipid IV(A) => KDO2-lipid IVA. 3-Deoxy-D-manno-octulosonyl-lipid IV(A) + CMP-3-deoxy-D-manno-octulosonate <=> KDO2-lipid IVA + CMP (R05074, EC 2.4.99.13). Catalysed by 3-deoxy-D-manno-octulosonic-acid transferase: BN865_14000c.
(9) KDO2-lipid IVA => Lauroyl-KDO2-lipid IV(A). Dodecanoyl-[acyl-carrier protein] + KDO2-lipid IVA <=> Lauroyl-KDO2-lipid IV(A) + Acyl-carrier protein (R05146, EC 2.3.1.241). Catalysed by Kdo2-lipid IVA lauroyltransferase/acyltransferase: BN865_09940c.
(10) Lauroyl-KDO2-lipid IV(A) => KDO2-lipid A. Reaction R05075. No gene is listed for this step.

## Further reactions
1-Dephospho-KDO2-lipid A => 1-PEtN-KDO2-lipid A. Phosphatidylethanolamine + 1-Dephospho-KDO2-lipid A <=> Diacylglycerol + 1-PEtN-KDO2-lipid A (R12202, EC 2.7.8.43). Catalysed by lipid A ethanolaminephosphotransferase: BN865_01700c.
KDO2-lipid A => KDO2-lipid A 1-(2-aminoethyl diphosphate). Phosphatidylethanolamine + KDO2-lipid A <=> Diacylglycerol + KDO2-lipid A 1-(2-aminoethyl diphosphate) (R11555, EC 2.7.8.43). Catalysed by lipid A ethanolaminephosphotransferase: BN865_01700c.
KDO2-lipid A 1-(2-aminoethyl diphosphate) => KDO2-lipid A 1,4'-bis(2-aminoethyl diphosphate). Phosphatidylethanolamine + KDO2-lipid A 1-(2-aminoethyl diphosphate) <=> Diacylglycerol + KDO2-lipid A 1,4'-bis(2-aminoethyl diphosphate) (R11557, EC 2.7.8.43). Catalysed by lipid A ethanolaminephosphotransferase: BN865_01700c.
Octadecanoyl-[acyl-carrier protein] + H. pylori KDO2-lipid IVA <=> Stearoyl-KDO2-lipid IVA + Acyl-carrier protein (R12193, EC 2.3.1.-). Catalysed by Kdo2-lipid IVA lauroyltransferase/acyltransferase: BN865_09940c.
3-Deoxy-D-manno-octulosonyl-lipid IV(A) + CMP-3-deoxy-D-manno-octulosonate <=> Di[3-deoxy-D-manno-octulosonyl]-lipid IV(A) + CMP (R06285, EC 2.4.99.13). Catalysed by 3-deoxy-D-manno-octulosonic-acid transferase: BN865_14000c.

## Other genes on the map
BN865_09950c: Lipopolysaccharide heptosyltransferase I, CAzY family GT9 [K02841; EC 2.4.99.23]
BN865_09840c: ADP-heptose--lipooligosaccharide heptosyltransferase II, CAzY family GT9 [K02843; EC 2.4.99.24]
